One subsystem of Path2Models BMID000000142162, a genome-scale metabolic model of Natronomonas moolapensis (strain DSM 18674 / JCM 14361 / 8.8.11): 15 reactions and 17 genes.
The model assigns no subsystems; reactions are grouped by the KEGG pathway of their KEGG reaction, so a group may be only a fragment of its pathway. Arrows are two-way because the pipeline did not curate directions.

reaction | equation | compartment | EC | gene rule | PMID
isocitrate hydro-lyase (cis-aconitate-forming) | H2O + cis-aconitate(3-) ⇌ isocitrate(3-) | intracellular | 4.2.1.3 | NMLP_RS13095 | -
citrate hydro-lyase (cis-aconitate-forming) | H2O + cis-aconitate(3-) ⇌ citrate | intracellular | 4.2.1.3, 4.2.1.4 | NMLP_RS13095 | -
acetyl-CoA:oxaloacetate C-acetyltransferase (thioester-hydrolysing) | H2O + acetyl-CoA(4-) + oxaloacetate ⇌ H(+) + CoA + citrate | intracellular | 2.3.3.1, 2.3.3.3, 4.1.3.7 | citZ | -
Acetyl-CoA:acetyl-CoA C-acetyltransferase | CoA + acetoacetyl-CoA(4-) ⇌ 2 acetyl-CoA(4-) | intracellular | 2.3.1.16, 2.3.1.9 | NMLP_RS08135 or NMLP_RS10090 or NMLP_RS10980 | -
L-Glutamate:ammonia ligase (ADP-forming) | H(+) + L-glutamine zwitterion + ADP + phosphate ⇌ NH4(+) + ATP + L-glutamate | intracellular | 6.3.1.2 | glnA | -
glycine synthase | glycine + (6S)-5,6,7,8-tetrahydrofolate + NAD(+) ⇌ NADH(2-) + CO(2) + NH4(+) + (6R)-5,10-methylenetetrahydrofolate | intracellular | 1.4.4.2, 1.8.1.4, 2.1.2.10 | gcvH or ygfZ | -
Formate:NAD+ oxidoreductase | formate + NAD(+) ⇌ NADH(2-) + CO(2) | intracellular | 1.2.1.2 | fdhF | -
(S)-malate:NAD+ oxidoreductase | H(+) + NADH(2-) + oxaloacetate ⇌ NAD(+) + (S)-malate | intracellular | 1.1.1.299, 1.1.1.37, 1.1.1.38 | mdh | -
D-Glycerate:NAD+ 2-oxidoreductase | H(+) + NADH(2-) + 3-hydroxypyruvate ⇌ D-glycerate + NAD(+) | intracellular | 1.1.1.26, 1.1.1.29, 1.1.1.79, 1.1.1.81 | NMLP_RS03245 | -
D-Glycerate:NADP+ 2-oxidoreductase | H(+) + 3-hydroxypyruvate + NADPH ⇌ D-glycerate + NADP(+) | intracellular | 1.1.1.79, 1.1.1.81, 1.1.1.92 | NMLP_RS03245 | -
5,10-Methylenetetrahydrofolate:glycine hydroxymethyltransferase | (6R)-5,10-methylenetetrahydrofolate + H2O + glycine ⇌ L-serine + (6S)-5,6,7,8-tetrahydrofolate | intracellular | 2.1.2.1 | glyA or ygfZ | -
L-Serine:glyoxylate aminotransferase | L-serine + glyoxylate ⇌ glycine + 3-hydroxypyruvate | intracellular | 2.6.1.45 | glyA | -
10-Formyltetrahydrofolate amidohydrolase | H2O + 10-formyltetrahydrofolate(2-) ⇌ H(+) + formate + (6S)-5,6,7,8-tetrahydrofolate | intracellular | 3.5.1.10 | NMLP_RS03280 | -
(R)-Methylmalonyl-CoA CoA-carbonylmutase | succinyl-CoA(5-) ⇌ (R)-methylmalonyl-CoA(5-) | intracellular | 5.4.99.2 | NMLP_RS04825 or NMLP_RS05120 or NMLP_RS10125 | -
2-Phosphoglycolate phosphohydrolase | H2O + 2-phosphonatoglycolate(3-) ⇌ glycolate + phosphate | intracellular | 3.1.3.18 | NMLP_RS01990 | -

Subsystem: Glyoxylate and dicarboxylate metabolism